One subsystem of CP045349 (sDiegoMart/coralme), a genome-scale metabolic model of an organism or community that the file does not name: 15 reactions and 15 genes.
The model file names no subsystems; reactions are grouped by the subsystem or pathway that their identifiers have in BiGG, VMH, KEGG or MetaCyc, so a group may be only a fragment of its pathway.

- ATP + L-Aspartate <-> ADP + 4-Phospho-L-aspartate in the cytosol. Aspartate kinase (EC 2.7.2.4), encoded by G_PA14_52580.
- Phosphate + NADP+ + L-Aspartate 4-semialdehyde <-> H+ + NADPH + 4-Phospho-L-aspartate in the cytosol. Aspartate-semialdehyde dehydrogenase (EC 1.2.1.11), encoded by G_PA14_23800.
- ATP + L-Homoserine -> ADP + H+ + O-Phospho-L-homoserine in the cytosol. Homoserine kinase (EC 2.7.1.39, 3.1.3.3), encoded by G_PA14_72510 or G_PA14_41830.
- H2O + O-Phospho-L-homoserine -> Phosphate + L-Threonine in the cytosol. Threonine synthase (EC 4.2.3.1), encoded by G_PA14_16090.
- H2O + N-Succinyl-LL-2,6-diaminoheptanedioate -> Succinate + LL-2,6-Diaminoheptanedioate in the cytosol. Succinyl-diaminopimelate desuccinylase (EC 3.5.1.18), encoded by G_PA14_49380.
- LL-2,6-Diaminoheptanedioate <-> Meso-2,6-Diaminoheptanedioate in the cytosol. Diaminopimelate epimerase (EC 5.1.1.7), encoded by G_PA14_69690.
- H+ + Meso-2,6-Diaminoheptanedioate -> CO2 + L-Lysine in the cytosol. Diaminopimelate decarboxylase (EC 4.1.1.20), encoded by G_PA14_69670.
- H+ + L-Lysine -> CO2 + 1,5-Diaminopentane in the cytosol. Lysine decarboxylase (EC 4.1.1.18, 4.1.1.19), encoded by G_PA14_41020.
- 2-Oxoglutarate + N-Succinyl-LL-2,6-diaminoheptanedioate <-> L-Glutamate + N-Succinyl-2-L-amino-6-oxoheptanedioate in the cytosol. Succinyldiaminopimelate transaminase (EC 2.6.1.17, 2.6.1.11), encoded by G_PA14_17030.
- H+ + L-2-Amino-3-oxobutanoate -> CO2 + Aminoacetone in the cytosol. L-2-amino-3-oxobutanoate decarboxylation (spontaneous) (EC 1.1.1.381), encoded by G_PA_s0001.
- H+ + NADH + Aminoacetone <-> NAD+ + 1-Aminopropan-2-ol in the cytosol. Aminopropanol dehydrogenase reversible (EC 1.1.1.75, 2.3.1.37), no gene assigned.
- NADP+ + L-Homoserine <-> H+ + NADPH + L-Aspartate 4-semialdehyde in the cytosol. Homoserine dehydrogenase (NADPH) (EC 1.1.1.3), encoded by G_PA14_16070.
- Pyruvate + L-Aspartate 4-semialdehyde -> 2 H2O + H+ + 2,3-Dihydrodipicolinate in the cytosol. Dihydrodipicolinate synthase (EC 2.5.1.72, 4.3.3.7), encoded by G_PA14_51270.
- H+ + NADPH + 2,3-Dihydrodipicolinate -> NADP+ + 2,3,4,5-Tetrahydrodipicolinate in the cytosol. Dihydrodipicolinate reductase (NADPH) (EC 1.3.1.26, 1.17.1.8), encoded by G_PA14_62940.
- H2O + Succinyl-CoA + 2,3,4,5-Tetrahydrodipicolinate -> CoA + N-Succinyl-2-L-amino-6-oxoheptanedioate in the cytosol. Tetrahydrodipicolinate succinylase (EC 2.3.1.117), encoded by G_PA14_16950.

Subsystem: Threonine and Lysine Metabolism